645463.57 (emmamglass/PATHGENN): Glycerolipid metabolism
Organism: Clostridioides difficile R20291
7 reactions and 14 genes.
The model file names no subsystems; reactions are grouped by the subsystem or pathway that their identifiers have in BiGG, VMH, KEGG or MetaCyc, so a group may be only a fragment of its pathway.
Identifiers like cck:Ccar_06355 are KEGG genes, often of other species, which seem to stand in for this genome's matching genes.

reaction | equation | compartment | EC | gene rule | PMID
Monoacylglycerol Acylhydrolase | Glyceride + H2O <-> Carboxylic acid + H+ + Glycerol | cytosol | 3.1.1.23, 3.1.1.79 | cck:Ccar_06355 or pob:LPB03_09055 | -
ATP:glycerol 3-phosphotransferase | ATP + Glycerol <-> ADP + H+ + Glycerol-3-phosphate | cytosol | 2.7.1.30 | cdc:CD196_1250 or cdc:CD196_0688 | -
Acyl-Coa:1,2-Diacyl-Sn-Glycerol O-Acyltransferase | Triglyceride + CoA <-> Acyl-CoA + 1,2-Diacyl-sn-glycerol | cytosol | 2.3.1.20 | sals:SLNWT_5536 | -
ATP:1,2-diacylglycerol 3-phosphotransferase | 1,2-Diacyl-sn-glycerol + ATP <-> 1,2-diacyl-sn-glycerol 3-phosphate + ADP + H+ | cytosol | 2.7.1.107 | cdf:CD630_24390 or pdc:CDIF630_02283 or apr:Apre_0330 | -
UDPglucose:1,2-diacylglycerol 3-D-glucosyltransferase | UDP-glucose + 1,2-Diacyl-sn-glycerol <-> Glcbeta1->3acyl2Gro + UDP | cytosol | 2.4.1.157, 2.4.1.336 | tur:AT726_09390 or mpz:Marpi_0366 or cdc:CD196_1208 or tnr:Thena_0183 or cdc:CD196_0019 | -
Diglucosyl diacylglycerol synthase | Glcbeta1->3acyl2Gro + UDP-glucose <-> Diglucosyl-diacylglycerol + UDP | cytosol | 2.4.1.-, 2.4.1.315 | tur:AT726_09390 or cdc:CD196_1208 or cdc:CD196_0019 | -
D-Glyceraldehyde:Nad+ Oxidoreductase | H2O + NAD + D-Glyceraldehyde -> NADH + 2 H+ + Glycerate | cytosol | 1.2.1.3 | cdc:CD196_2070 | -